Cardiolipin Biosynthesis CL(11:0/12:0/20:0/21:0) (PW184870)

Organism: Homo sapiens
Category: Metabolic

Summary:
Cardiolipin (CL) is an important component of the inner mitochondrial membrane where it constitutes about 20% of the total lipid composition. It is essential for the optimal function of numerous enzymes that are involved in mitochondrial energy metabolism (Wikipedia). Cardiolipin biosynthesis occurs mainly in the mitochondria, but there also exists an alternative synthesis route for CDP-diacylglycerol that takes place in the endoplasmic reticulum. This second route may supplement this pathway. All membrane-localized enzymes are coloured dark green in the image. First, dihydroxyacetone phosphate (or glycerone phosphate) from glycolysis is used by the cytosolic enzyme glycerol-3-phosphate dehydrogenase [NAD(+)] to synthesize sn-glycerol 3-phosphate. Second, the mitochondrial outer membrane enzyme glycerol-3-phosphate acyltransferase esterifies an acyl-group to the sn-1 position of sn-glycerol 3-phosphate to form 1-acyl-sn-glycerol 3-phosphate (lysophosphatidic acid or LPA). Third, the enzyme 1-acyl-sn-glycerol-3-phosphate acyltransferase converts LPA into phosphatidic acid (PA or 1,2-diacyl-sn-glycerol 3-phosphate) by esterifying an acyl-group to the sn-2 position of the glycerol backbone. PA is then transferred to the inner mitochondrial membrane to continue cardiolipin synthesis. Fourth, magnesium-dependent phosphatidate cytidylyltransferase catalyzes the conversion of PA into CDP-diacylglycerol. Fifth, CDP-diacylglycerol--glycerol-3-phosphate 3-phosphatidyltransferase synthesizes phosphatidylglycerophosphate (PGP). Sixth, phosphatidylglycerophosphatase and protein-tyrosine phosphatase dephosphorylates PGP to form phosphatidylglycerol (PG). Last, cardiolipin synthase catalyzes the synthesis of cardiolipin by transferring a phosphatidyl group from a second CDP-diacylglycerol to PG. It requires a divalent metal cation cofactor.

References:
PMID 16678169, PMID 21173190, PMID 22409430, PMID 18238778